Reactions with no subsystem in Saccharomyces cerevisiae S288C (part 6 of 25)
Subsystem of ecYeast9-integrated (HanhanXioyoge/ECOMAP), a genome-scale metabolic model of Saccharomyces cerevisiae S288C. It holds 4923 reactions and 883 genes.

- carboxyacetyl-ACP + H+ + butanoyl-ACP → CO2 + ACP1 + 3-oxo-hexanoyl-ACP in the mitochondrion. B-ketoacyl-ACP synthase (3-oxo-hexanoyl-ACP) (EC 2.3.1.41), encoded by CEM1 [YER061C] and ACP1 [YKL192C].
- H+ + NADPH + 3-oxo-hexanoyl-ACP → NADP(+) + 3-hydroxyhexanoyl-ACP in the mitochondrion. 3-oxoacyl-ACP reductase (3-hydroxyhexanoyl-ACP) (EC 1.1.1.100), encoded by OAR1 [YKL055C].
- 3-hydroxyhexanoyl-ACP → H2O + trans-hex-2-enoyl-ACP in the mitochondrion. 3-hydroxyacyl-thioester dehydratase (trans-hex-2-enoyl-ACP) (EC 4.2.1.-), encoded by HTD2 [YHR067W].
- H2O + trans-hex-2-enoyl-ACP → 3-hydroxyhexanoyl-ACP in the mitochondrion. 3-hydroxyacyl-thioester dehydratase (trans-hex-2-enoyl-ACP) (reversible) (EC 4.2.1.-), encoded by HTD2 [YHR067W].
- H+ + NADPH + trans-hex-2-enoyl-ACP → NADP(+) + hexanoyl-ACP in the mitochondrion. enoyl-ACP reductase (hexanoyl-ACP) (EC 1.3.1.104), encoded by ETR1 [YBR026C].
- carboxyacetyl-ACP + H+ + hexanoyl-ACP → CO2 + ACP1 + 3-oxo-octanoyl-ACP in the mitochondrion. B-ketoacyl-ACP synthase (3-oxo-octanoyl-ACP) (EC 2.3.1.41), encoded by CEM1 [YER061C] and ACP1 [YKL192C].
- H+ + NADPH + 3-oxo-octanoyl-ACP → NADP(+) + 3-hydroxyoctanoyl-ACP in the mitochondrion. 3-oxoacyl-ACP reductase (3-hydroxyoctanoyl-ACP) (EC 1.1.1.100), encoded by OAR1 [YKL055C].
- 3-hydroxyoctanoyl-ACP → H2O + trans-oct-2-enoyl-ACP in the mitochondrion. 3-hydroxyacyl-thioester dehydratase (trans-oct-2-enoyl-ACP) (EC 4.2.1.-), encoded by HTD2 [YHR067W].
- H2O + trans-oct-2-enoyl-ACP → 3-hydroxyoctanoyl-ACP in the mitochondrion. 3-hydroxyacyl-thioester dehydratase (trans-oct-2-enoyl-ACP) (reversible) (EC 4.2.1.-), encoded by HTD2 [YHR067W].
- H+ + NADPH + trans-oct-2-enoyl-ACP → NADP(+) + octanoyl-ACP in the mitochondrion. enoyl-ACP reductase (octanoyl-ACP) (EC 1.3.1.104), encoded by ETR1 [YBR026C].
- 5,10-methenyl-THF + H2O → 5-formyltetrahydrofolic acid + H+ in the mitochondrion. tetrahydrofolate aminomethyltransferase (EC 1.4.4.2, 1.8.1.4, 2.1.2.10), encoded by GCV3 [YAL044C] and GCV1 [YDR019C] and LPD1 [YFL018C] and GCV2 [YMR189W].
- 5-formyltetrahydrofolic acid + ATP → 5,10-methenyl-THF + ADP + phosphate in the mitochondrion. 5-formethyltetrahydrofolate cyclo-ligase, encoded by FAU1 [YER183C].
- ATP + L-aspartate + tRNA(Asp) → AMP + Asp-tRNA(Asp) + diphosphate in the mitochondrion. Aspartyl-tRNA synthetase (EC 6.1.1.12), encoded by MSD1 [YPL104W].
- ATP + L-isoleucine + tRNA(Ile) → AMP + diphosphate + Ile-tRNA(Ile) in the mitochondrion. isoleucyl-tRNA synthetase (EC 6.1.1.5), encoded by ISM1 [YPL040C].
- ATP + L-leucine + tRNA(Leu) → AMP + diphosphate + Leu-tRNA(Leu) in the mitochondrion. leucyl-tRNA synthetase (EC 6.1.1.4), encoded by NAM2 [YLR382C].
- 3',5'-cyclic dAMP + H2O → dAMP + H+ in the cytoplasm. 3',5'-cyclic-nucleotide phosphodiesterase (EC 3.1.4.53), encoded by PDE2 [YOR360C].
- 3',5'-cyclic + H2O → H+ + IMP in the cytoplasm. 3',5'-cyclic-nucleotide phosphodiesterase (EC 3.1.4.53), encoded by PDE2 [YOR360C].
- 3',5'-cyclic + H2O → CMP + H+ in the cytoplasm. 3',5'-cyclic-nucleotide phosphodiesterase (EC 3.1.4.53), encoded by PDE2 [YOR360C].
- 3-hexaprenyl-4-hydroxybenzoic acid + 0.5 oxygen → 3-hexaprenyl-4,5-dihydroxybenzoic acid in the cytoplasm. 3-hexaprenyl-4,5-dihydroxybenzoate hydroxylase, encoded by YAH1 [YPL252C].
- 3-hexaprenyl-4-hydroxybenzoic acid + 0.5 oxygen → 3-hexaprenyl-4,5-dihydroxybenzoic acid in the cytoplasm. 3-hexaprenyl-4,5-dihydroxybenzoate hydroxylase, encoded by ARH1 [YDR376W].
- 4-(phosphonooxy)-L-threonine + H2O → 4-hydroxy-L-threonine + phosphate in the cytoplasm. 4-hydroxy-L-threonine synthase (EC 4.2.3.1), encoded by THR4 [YCR053W].
- 4-hydroxybenzoyl-CoA + H2O → 4-hydroxybenzoate + CoA + H+ in the mitochondrion. 4-hydroxybenzoate formation, no gene assigned.
- 4-hydroxybenzoate + hexaprenyl diphosphate → 3-hexaprenyl-4-hydroxybenzoic acid + diphosphate in the mitochondrion. hydroxybenzoate octaprenyltransferase (EC 2.5.1.39), encoded by COQ2 [YNR041C].
- 4-diphospho-1D-myo-inositol pentakisphosphate + H2O → H+ + myo-inositol hexakisphosphate + phosphate in the cytoplasm. 4PP-IP5 depyrophosphorylation to IP6 (EC 2.7.4.21, 2.7.4.24, 3.6.1.52, 3.6.1.60), encoded by VIP1 [YLR410W].
- ATP + myo-inositol hexakisphosphate → 5-diphospho-1D-myo-inositol pentakisphosphate + ADP in the cytoplasm. 5-diphosphoinositol-1,2,3,4,6-pentakisphosphate synthase (EC 2.7.4.21), encoded by KCS1 [YDR017C].
- 5-diphospho-1D-myo-inositol pentakisphosphate + H2O → H+ + myo-inositol hexakisphosphate + phosphate in the cytoplasm. 5-diphosphoinositol-1,2,3,4,6-pentakisphosphate diphosphohydrolase (EC 3.6.1.52, 3.6.1.60), encoded by DDP1 [YOR163W].
- 5-diphospho-1D-myo-inositol pentakisphosphate + 2 H+ + phosphate → 4,5-bis(diphospho)-1D-myo-inositol tetrakisphosphate + H2O in the cytoplasm. 5PP-IP5 pyrophosphorylation to 4,5-PP2-IP4 (EC 2.7.4.21, 2.7.4.24), encoded by VIP1 [YLR410W].
- 4,5-bis(diphospho)-1D-myo-inositol tetrakisphosphate + H2O → 5-diphospho-1D-myo-inositol pentakisphosphate + 2 H+ + phosphate in the cytoplasm. 5PP-IP5 pyrophosphorylation to 4,5-PP2-IP4 (reversible) (EC 2.7.4.21, 2.7.4.24), encoded by VIP1 [YLR410W].
- 5-diphospho-1D-myo-inositol pentakisphosphate + 2 H+ + phosphate → 5,6-bis(diphospho)-1D-myo-inositol tetrakisphosphate + H2O in the cytoplasm. 5PP-IP5 pyrophosphorylation to 5,6-PP2-IP4 (EC 2.7.4.21, 2.7.4.24), encoded by VIP1 [YLR410W].
- 5,6-bis(diphospho)-1D-myo-inositol tetrakisphosphate + H2O → 5-diphospho-1D-myo-inositol pentakisphosphate + 2 H+ + phosphate in the cytoplasm. 5PP-IP5 pyrophosphorylation to 5,6-PP2-IP4 (reversible) (EC 2.7.4.21, 2.7.4.24), encoded by VIP1 [YLR410W].
- 5,6-bis(diphospho)-1D-myo-inositol tetrakisphosphate + 3 H2O → 3 H+ + myo-inositol 1,3,4,5,6-pentakisphosphate + 3 phosphate in the cytoplasm. diphosphoinositol-1,3,4,6-tetrakisphosphate diphosphohydrolase (EC 3.6.1.52, 3.6.1.60), encoded by DDP1 [YOR163W].
- ATP + 2 H+ + myo-inositol 1,3,4,5,6-pentakisphosphate + 2 phosphate → 5,6-bis(diphospho)-1D-myo-inositol tetrakisphosphate + ADP + 2 H2O in the cytoplasm. diphosphoinositol-1,3,4,6-tetrakisphosphate synthase (EC 2.7.4.21), encoded by KCS1 [YDR017C].
- 4-diphospho-1D-myo-inositol pentakisphosphate + H2O → H+ + myo-inositol hexakisphosphate + phosphate in the cytoplasm. 4PP-IP5 depyrophosphorylation to IP6 (EC 2.7.4.21, 2.7.4.24, 3.6.1.52, 3.6.1.60), encoded by DDP1 [YOR163W].
- 4-diphospho-1D-myo-inositol pentakisphosphate + ATP + H+ → 4,5-bis(diphospho)-1D-myo-inositol tetrakisphosphate + ADP in the cytoplasm. 4PP-IP5 pyrophosphorylation to 4,5-PP2-IP4 (EC 2.7.4.21), encoded by KCS1 [YDR017C].
- CMP + H2O → cytidine + phosphate in the cytoplasm. 5'-nucleotidase (CMP) (EC 3.1.3.-), encoded by PHM8 [YER037W].
- cytidine + H+ + H2O → ammonium + uridine in the cytoplasm. cytidine deaminase (EC 3.5.4.5), encoded by CDD1 [YLR245C].
- cytidine + GTP → CMP + GDP + H+ in the cytoplasm. cytidine kinase (GTP) (EC 2.7.1.48), encoded by URK1 [YNR012W].
- ATP + cytidine → ADP + CMP + H+ in the cytoplasm. cytidine kinase (ATP) (EC 2.7.1.48), encoded by URK1 [YNR012W].
- ATP + cytidine → ADP + CMP + H+ in the cytoplasm. cytidine kinase (ATP) (EC 2.7.1.48), encoded by DAS2 [YDR020C].
- cytidine + H2O → cytosine + D-ribose in the cytoplasm. cytidine nucleosidase (EC 3.2.2.3), encoded by URH1 [YDR400W].
- cytosine + H+ + H2O → ammonium + uracil in the cytoplasm. cytosine deaminase (EC 3.5.4.1), encoded by FCY1 [YPR062W].
- CMP + H2O → cytidine + phosphate in the cytoplasm. 5'-nucleotidase (CMP) (EC 3.1.3.-), encoded by SDT1 [YGL224C].
- 5-formyltetrahydrofolic acid + ATP → 5,10-methenyl-THF + ADP + phosphate in the cytoplasm. 5-formethyltetrahydrofolate cyclo-ligase (EC 6.3.3.2), encoded by FAU1 [YER183C].
- 6-diphospho-1D-myo-inositol pentakisphosphate + H2O → H+ + myo-inositol hexakisphosphate + phosphate in the cytoplasm. 6PP-IP5 depyrophosphorylation to IP6 (EC 2.7.4.21, 2.7.4.24, 3.6.1.52, 3.6.1.60), encoded by VIP1 [YLR410W].
- 6-diphospho-1D-myo-inositol pentakisphosphate + H2O → H+ + myo-inositol hexakisphosphate + phosphate in the cytoplasm. 6PP-IP5 depyrophosphorylation to IP6 (EC 2.7.4.21, 2.7.4.24, 3.6.1.52, 3.6.1.60), encoded by DDP1 [YOR163W].
- 6-diphospho-1D-myo-inositol pentakisphosphate + ATP + H+ → 5,6-bis(diphospho)-1D-myo-inositol tetrakisphosphate + ADP in the cytoplasm. 6PP-IP5 pyrophosphorylation to 5,6-PP2-IP4 (EC 2.7.4.21), encoded by KCS1 [YDR017C].
- acetate + ATP + CoA → acetyl-CoA + AMP + diphosphate in the nucleus. acetyl-CoA synthetase nuclear (EC 6.2.1.1), encoded by ACS2 [YLR153C].
- 2-oxoglutarate + acetyl-CoA + H2O → CoA + H+ + homocitrate in the nucleus. homocitrate synthase (EC 2.3.3.14), encoded by LYS21 [YDL131W].
- 2-oxoglutarate + acetyl-CoA + H2O → CoA + H+ + homocitrate in the nucleus. homocitrate synthase (EC 2.3.3.14), encoded by LYS20 [YDL182W].
- FMN + H2O → phosphate + riboflavin in the extracellular. acid phosphatase (secreted) (EC 3.1.3.2), encoded by PHO5 [YBR093C].
- FMN + H2O → phosphate + riboflavin in the extracellular. acid phosphatase (secreted) (EC 3.1.3.2), encoded by PHO11 [YAR071W].
- FMN + H2O → phosphate + riboflavin in the extracellular. acid phosphatase (secreted) (EC 3.1.3.2), encoded by PHO3 [YBR092C].
- FMN + H2O → phosphate + riboflavin in the extracellular. acid phosphatase (secreted) (EC 3.1.3.2), encoded by PHO12 [YHR215W].
- CoA + H2O → adenosine 3',5'-bismonophosphate + 2 H+ + pantetheine 4'-phosphate in the mitochondrion. acyl carrier protein synthase (EC 2.7.8.7), encoded by PPT2 [YPL148C].
- ATP + H+ + pantetheine 4'-phosphate → 3'-dephospho-CoA + diphosphate in the mitochondrion. panthetheine-phosphate adenylyltransferase, no gene assigned.
- 3'-dephospho-CoA + ATP → ADP + CoA + H+ in the mitochondrion. dephospho-CoA kinase (EC 2.7.1.24), encoded by CAB5 [YDR196C].
- hexacosanoyl-CoA + oxygen → hydrogen peroxide + trans-hexacos-2-enoyl-CoA in the peroxisome. acyl-CoA oxidase (hexacosanoyl-CoA) (EC 1.3.3.6), encoded by POX1 [YGL205W].
- H2O + trans-hexacos-2-enoyl-CoA → (S)-3-hydroxyhexacosanoyl-CoA in the peroxisome. 2-enoyl-CoA hydratase (3-hydroxyhexacosanoyl-CoA) (EC 1.1.1.n12, 4.2.1.119), encoded by FOX2 [YKR009C].
- (S)-3-hydroxyhexacosanoyl-CoA + NAD → 3-oxohexacosanoyl-CoA + H+ + NADH in the peroxisome. 3-hydroxyacyl-CoA dehydrogenase (3-oxohexacosanoyl-CoA) (EC 1.1.1.n12, 4.2.1.119), encoded by FOX2 [YKR009C].
- 3-oxohexacosanoyl-CoA + CoA → acetyl-CoA + tetracosanoyl-CoA in the peroxisome. acetyl-CoA C-acyltransferase (tetracosanoyl-CoA) (EC 2.3.1.16), encoded by POT1 [YIL160C].
- (R)-carnitine + acetyl-CoA → CoA + O-acetylcarnitine in the peroxisome. carnitine O-acetyltransferase (EC 2.3.1.7), encoded by CAT2 [YML042W].
- acetyl-CoA + H2O + oxaloacetate → citrate + CoA + H+ in the peroxisome. citrate synthase, peroxisomal (EC 2.3.3.16), encoded by CIT2 [YCR005C].
- acetyl-CoA + glyoxylate + H2O → (S)-malate + CoA + H+ in the peroxisome. malate synthase (EC 2.3.3.9), encoded by MLS1 [YNL117W].
- (S)-malate + NAD → H+ + NADH + oxaloacetate in the peroxisome. malate dehydrogenase, peroxisomal (EC 1.1.1.37), encoded by MDH3 [YDL078C].
- L-glutamate + oxaloacetate → 2-oxoglutarate + L-aspartate in the peroxisome. aspartate transaminase (reversible) (EC 2.6.1.1), encoded by AAT2 [YLR027C].
- 2-oxoglutarate + L-aspartate → L-glutamate + oxaloacetate in the peroxisome. aspartate transaminase (EC 2.6.1.1), encoded by AAT2 [YLR027C].
- 3-(4-hydroxyphenyl)pyruvate + L-glutamate → 2-oxoglutarate + L-tyrosine in the peroxisome. tyrosine transaminase (EC 2.6.1.1), encoded by AAT2 [YLR027C].
- 2-oxoglutarate + erythro-4-hydroxy-L-glutamic acid → 4-hydroxy-2-oxoglutarate + L-glutamate in the peroxisome. L-erythro-4-hydroxyglutamate:2-oxoglutarate aminotransferase (EC 2.6.1.1), encoded by AAT2 [YLR027C].
- H+ + NADH + oxaloacetate → (S)-malate + NAD in the peroxisome. malate dehydrogenase, peroxisomal (reversible) (EC 1.1.1.37), encoded by MDH3 [YDL078C].
- oxygen + tetracosanoyl-CoA → hydrogen peroxide + trans-tetracos-2-enoyl-CoA in the peroxisome. acyl-CoA oxidase (tetracosanoyl-CoA) (EC 1.3.3.6), encoded by POX1 [YGL205W].
- H2O + trans-tetracos-2-enoyl-CoA → (R)-3-hydroxytetracosanoyl-CoA in the peroxisome. 2-enoyl-CoA hydratase (3-hydroxytetracosanoyl-CoA) (EC 1.1.1.n12, 4.2.1.119), encoded by FOX2 [YKR009C].
- NAD + (R)-3-hydroxytetracosanoyl-CoA → H+ + NADH + 3-oxotetracosanoyl-CoA in the peroxisome. 3-hydroxyacyl-CoA dehydrogenase (3-oxotetracosanoyl-CoA) (EC 1.1.1.n12, 4.2.1.119), encoded by FOX2 [YKR009C].
- CoA + 3-oxotetracosanoyl-CoA → acetyl-CoA + docosanoyl-CoA in the peroxisome. acetyl-CoA C-acyltransferase (docosanoyl-CoA) (EC 2.3.1.16), encoded by POT1 [YIL160C].
- oxygen + docosanoyl-CoA → hydrogen peroxide + trans-docos-2-enoyl-CoA in the peroxisome. acyl-CoA oxidase (docosanoyl-CoA) (EC 1.3.3.6), encoded by POX1 [YGL205W].
- H2O + trans-docos-2-enoyl-CoA → (R)-3-hydroxydocosanoyl-CoA in the peroxisome. 2-enoyl-CoA hydratase (3-hydroxydocosanoyl-CoA) (EC 1.1.1.n12, 4.2.1.119), encoded by FOX2 [YKR009C].
- NAD + (R)-3-hydroxydocosanoyl-CoA → H+ + NADH + 3-oxodocosanoyl-CoA in the peroxisome. 3-hydroxyacyl-CoA dehydrogenase (3-oxodocosanoyl-CoA) (EC 1.1.1.n12, 4.2.1.119), encoded by FOX2 [YKR009C].
- CoA + 3-oxodocosanoyl-CoA → acetyl-CoA + icosanoyl-CoA in the peroxisome. acetyl-CoA C-acyltransferase (icosanoyl-CoA) (EC 2.3.1.16), encoded by POT1 [YIL160C].
- oxygen + icosanoyl-CoA → hydrogen peroxide + trans-icos-2-enoyl-CoA in the peroxisome. acyl-CoA oxidase (icosanoyl-CoA) (EC 1.3.3.6), encoded by POX1 [YGL205W].
- H2O + trans-icos-2-enoyl-CoA → (R)-3-hydroxyicosanoyl-CoA in the peroxisome. 2-enoyl-CoA hydratase (3-hydroxyicosanoyl-CoA) (EC 1.1.1.n12, 4.2.1.119), encoded by FOX2 [YKR009C].
- NAD + (R)-3-hydroxyicosanoyl-CoA → H+ + NADH + 3-oxoicosanoyl-CoA in the peroxisome. 3-hydroxyacyl-CoA dehydrogenase (3-oxoicosanoyl-CoA) (EC 1.1.1.n12, 4.2.1.119), encoded by FOX2 [YKR009C].
- CoA + 3-oxoicosanoyl-CoA → acetyl-CoA + stearoyl-CoA in the peroxisome. acetyl-CoA C-acyltransferase (stearoyl-CoA) (EC 2.3.1.16), encoded by POT1 [YIL160C].
- oxygen + stearoyl-CoA → hydrogen peroxide + trans-octadec-2-enoyl-CoA in the peroxisome. acyl-CoA oxidase (octadecanoyl-CoA) (EC 1.3.3.6), encoded by POX1 [YGL205W].
- H2O + trans-octadec-2-enoyl-CoA → 3-hydroxyoctadecanoyl-CoA in the peroxisome. 2-enoyl-CoA hydratase (3-hydroxyoctadecanoyl-CoA) (EC 1.1.1.n12, 4.2.1.119), encoded by FOX2 [YKR009C].
- 3-hydroxyoctadecanoyl-CoA + NAD → 3-oxooctadecanoyl-CoA + H+ + NADH in the peroxisome. 3-hydroxyacyl-CoA dehydrogenase (3-oxooctadecanoyl-CoA) (EC 1.1.1.n12, 4.2.1.119), encoded by FOX2 [YKR009C].
- 3-oxooctadecanoyl-CoA + CoA → acetyl-CoA + palmitoyl-CoA in the peroxisome. acetyl-CoA C-acyltransferase (palmitoyl-CoA) (EC 2.3.1.16), encoded by POT1 [YIL160C].
- oxygen + palmitoyl-CoA → hexadec-2-enoyl-CoA + hydrogen peroxide in the peroxisome. acyl-CoA oxidase (hexadecanoyl-CoA) (EC 1.3.3.6), encoded by POX1 [YGL205W].
- H2O + hexadec-2-enoyl-CoA → (S)-3-hydroxypalmitoyl-CoA in the peroxisome. 2-enoyl-CoA hydratase (3-hydroxyhexadecanoyl-CoA) (EC 1.1.1.n12, 4.2.1.119), encoded by FOX2 [YKR009C].
- (S)-3-hydroxypalmitoyl-CoA + NAD → 3-oxopalmitoyl-CoA + H+ + NADH in the peroxisome. 3-hydroxyacyl-CoA dehydrogenase (3-oxohexadecanoyl-CoA) (EC 1.1.1.n12, 4.2.1.119), encoded by FOX2 [YKR009C].
- 3-oxopalmitoyl-CoA + CoA → acetyl-CoA + myristoyl-CoA in the peroxisome. acetyl-CoA C-acyltransferase (myristoyl-CoA) (EC 2.3.1.16), encoded by POT1 [YIL160C].
- myristoyl-CoA + oxygen → hydrogen peroxide + trans-tetradec-2-enoyl-CoA in the peroxisome. acyl-CoA oxidase (tetradecanoyl-CoA) (EC 1.3.3.6), encoded by POX1 [YGL205W].
- H2O + trans-tetradec-2-enoyl-CoA → (S)-3-hydroxytetradecanoyl-CoA in the peroxisome. 2-enoyl-CoA hydratase (3-hydroxytetradecanoyl-CoA) (EC 1.1.1.n12, 4.2.1.119), encoded by FOX2 [YKR009C].
- (S)-3-hydroxytetradecanoyl-CoA + NAD → 3-oxotetradecanoyl-CoA + H+ + NADH in the peroxisome. 3-hydroxyacyl-CoA dehydrogenase (3-oxotetradecanoyl-CoA) (EC 1.1.1.n12, 4.2.1.119), encoded by FOX2 [YKR009C].
- 3-oxotetradecanoyl-CoA + CoA → acetyl-CoA + lauroyl-CoA in the peroxisome. acetyl-CoA C-acyltransferase (lauroyl-CoA) (EC 2.3.1.16), encoded by POT1 [YIL160C].
- lauroyl-CoA + oxygen → hydrogen peroxide + trans-dodec-2-enoyl-CoA in the peroxisome. acyl-CoA oxidase (dodecanoyl-CoA) (EC 1.3.3.6), encoded by POX1 [YGL205W].
- H2O + trans-dodec-2-enoyl-CoA → (R)-3-hydroxylauroyl-CoA in the peroxisome. 2-enoyl-CoA hydratase (3-hydroxydodecanoyl-CoA) (EC 1.1.1.n12, 4.2.1.119), encoded by FOX2 [YKR009C].
- (R)-3-hydroxylauroyl-CoA + NAD → 3-oxolauroyl-CoA + H+ + NADH in the peroxisome. 3-hydroxyacyl-CoA dehydrogenase (3-oxododecanoyl-CoA) (EC 1.1.1.n12, 4.2.1.119), encoded by FOX2 [YKR009C].
- 3-oxolauroyl-CoA + CoA → acetyl-CoA + decanoyl-CoA in the peroxisome. acetyl-CoA C-acyltransferase (decanoyl-CoA) (EC 2.3.1.16), encoded by POT1 [YIL160C].
- decanoyl-CoA + oxygen → hydrogen peroxide + trans-dec-2-enoyl-CoA in the peroxisome. acyl-CoA oxidase (decanoyl-CoA) (EC 1.3.3.6), encoded by POX1 [YGL205W].
- H2O + trans-dec-2-enoyl-CoA → (R)-3-hydroxydecanoyl-CoA in the peroxisome. 2-enoyl-CoA hydratase (3-hydroxydecanoyl-CoA) (EC 1.1.1.n12, 4.2.1.119), encoded by FOX2 [YKR009C].
- (R)-3-hydroxydecanoyl-CoA + NAD → 3-oxodecanoyl-CoA + H+ + NADH in the peroxisome. 3-hydroxyacyl-CoA dehydrogenase (3-oxodecanoyl-CoA) (EC 1.1.1.n12, 4.2.1.119), encoded by FOX2 [YKR009C].
- 3-oxodecanoyl-CoA + CoA → acetyl-CoA + octanoyl-CoA in the peroxisome. acetyl-CoA C-acyltransferase (octanoyl-CoA) (EC 2.3.1.16), encoded by POT1 [YIL160C].
- AMP + diphosphate + octanoyl-CoA → ATP + CoA + octanoate in the peroxisome. fatty-acid--CoA ligase (octanoate) (reversible) (EC 6.2.1.3), encoded by FAA2 [YER015W].
- ATP + CoA + octanoate → AMP + diphosphate + octanoyl-CoA in the peroxisome. fatty-acid--CoA ligase (octanoate) (EC 6.2.1.3), encoded by FAA2 [YER015W].
- H2O + octanoyl-CoA → CoA + H+ + octanoate in the peroxisome. peroxisomal acyl-CoA thioesterase (EC 3.1.2.2), encoded by TES1 [YJR019C].
- octanoyl-CoA + oxygen → hydrogen peroxide + trans-oct-2-enoyl-CoA in the peroxisome. acyl-CoA oxidase (octanoyl-CoA) (EC 1.3.3.6), encoded by POX1 [YGL205W].
- 4 H+ + H2O + trans-oct-2-enoyl-CoA → (R)-3-hydroxyoctanoyl-CoA in the peroxisome. 2-enoyl-CoA hydratase (3-hydroxyoctanoyl-CoA) (EC 1.1.1.n12, 4.2.1.119), encoded by FOX2 [YKR009C].
- NAD + (R)-3-hydroxyoctanoyl-CoA → H+ + NADH + 3-oxooctanoyl-CoA in the peroxisome. 3-hydroxyacyl-CoA dehydrogenase (3-oxooctanoyl-CoA) (EC 1.1.1.n12, 4.2.1.119), encoded by FOX2 [YKR009C].
- CoA + 3-oxooctanoyl-CoA → acetyl-CoA + hexanoyl-CoA in the peroxisome. acetyl-CoA C-acyltransferase (hexanoyl-CoA) (EC 2.3.1.16), encoded by POT1 [YIL160C].
- H2O + hexanoyl-CoA → CoA + 5 H+ + hexanoate in the peroxisome. peroxisomal acyl-CoA thioesterase (6:0) (EC 3.1.2.2), encoded by TES1 [YJR019C].
- oxygen + hexanoyl-CoA → hydrogen peroxide + trans-hex-2-enoyl-CoA in the peroxisome. acyl-CoA oxidase (hexanoyl-CoA) (EC 1.3.3.6), encoded by POX1 [YGL205W].
- H2O + trans-hex-2-enoyl-CoA → (R)-3-hydroxyhexanoyl-CoA in the peroxisome. 2-enoyl-CoA hydratase (3-hydroxyhexanoyl-CoA) (EC 1.1.1.n12, 4.2.1.119), encoded by FOX2 [YKR009C].
- NAD + (R)-3-hydroxyhexanoyl-CoA → H+ + NADH + 3-oxohexanoyl-CoA in the peroxisome. 3-hydroxyacyl-CoA dehydrogenase (3-oxohexanoyl-CoA) (EC 1.1.1.n12, 4.2.1.119), encoded by FOX2 [YKR009C].
- CoA + 3-oxohexanoyl-CoA → acetyl-CoA + butanoyl-CoA in the peroxisome. acetyl-CoA C-acyltransferase (butanoyl-CoA) (EC 2.3.1.16), encoded by POT1 [YIL160C].
- H2O + butanoyl-CoA → CoA + 5 H+ + butyrate in the peroxisome. peroxisomal acyl-CoA thioesterase (4:0) (EC 3.1.2.2), encoded by TES1 [YJR019C].
- oxygen + butanoyl-CoA → hydrogen peroxide + but-2-enoyl-CoA in the peroxisome. acyl-CoA oxidase (butanoyl-CoA) (EC 1.3.3.6), encoded by POX1 [YGL205W].
- H2O + but-2-enoyl-CoA → 4 H+ + (R)-3-hydroxybutanoyl-CoA in the peroxisome. 2-enoyl-CoA hydratase (3-hydroxybutanoyl-CoA) (EC 1.1.1.n12, 4.2.1.119), encoded by FOX2 [YKR009C].
- NAD + (R)-3-hydroxybutanoyl-CoA → H+ + NADH + acetoacetyl-CoA in the peroxisome. 3-hydroxyacyl-CoA dehydrogenase (3-oxobutanoyl-CoA) (EC 1.1.1.n12, 4.2.1.119), encoded by FOX2 [YKR009C].
- CoA + acetoacetyl-CoA → 2 acetyl-CoA in the peroxisome. acetyl-CoA C-acyltransferase (acetyl-CoA) (EC 2.3.1.16), encoded by POT1 [YIL160C].
- AMP + decanoyl-CoA + diphosphate → ATP + CoA + decanoate in the peroxisome. fatty-acid--CoA ligase (decanoate) (reversible) (EC 6.2.1.3), encoded by FAA2 [YER015W].
- ATP + CoA + decanoate → AMP + decanoyl-CoA + diphosphate in the peroxisome. fatty-acid--CoA ligase (decanoate) (EC 6.2.1.3), encoded by FAA2 [YER015W].
- decanoyl-CoA + H2O → CoA + decanoate + H+ in the peroxisome. peroxisomal acyl-CoA thioesterase (EC 3.1.2.2), encoded by TES1 [YJR019C].
- AMP + diphosphate + lauroyl-CoA → ATP + CoA + laurate in the peroxisome. fatty-acid--CoA ligase (dodecanoate) (reversible) (EC 6.2.1.3), encoded by FAA2 [YER015W].
- ATP + CoA + laurate → AMP + diphosphate + lauroyl-CoA in the peroxisome. fatty-acid--CoA ligase (dodecanoate) (EC 6.2.1.3), encoded by FAA2 [YER015W].
- H2O + lauroyl-CoA → CoA + H+ + laurate in the peroxisome. peroxisomal acyl-CoA thioesterase (EC 3.1.2.2), encoded by TES1 [YJR019C].
- AMP + diphosphate + myristoyl-CoA → ATP + CoA + myristate in the peroxisome. fatty-acid--CoA ligase (tetradecanoate) (reversible) (EC 6.2.1.3), encoded by FAA2 [YER015W].
- ATP + CoA + myristate → AMP + diphosphate + myristoyl-CoA in the peroxisome. fatty-acid--CoA ligase (tetradecanoate) (EC 6.2.1.3), encoded by FAA2 [YER015W].
- H2O + myristoyl-CoA → CoA + H+ + myristate in the peroxisome. peroxisomal acyl-CoA thioesterase (EC 3.1.2.2), encoded by TES1 [YJR019C].
- AMP + diphosphate + palmitoyl-CoA → ATP + CoA + palmitate in the peroxisome. fatty-acid--CoA ligase (hexadecanoate) (reversible) (EC 6.2.1.3), encoded by FAA2 [YER015W].
- ATP + CoA + palmitate → AMP + diphosphate + palmitoyl-CoA in the peroxisome. fatty-acid--CoA ligase (hexadecanoate) (EC 6.2.1.3), encoded by FAA2 [YER015W].
- H2O + palmitoyl-CoA → CoA + H+ + palmitate in the peroxisome. peroxisomal acyl-CoA thioesterase (EC 3.1.2.2), encoded by TES1 [YJR019C].
- H2O + stearoyl-CoA → CoA + H+ + stearate in the peroxisome. peroxisomal acyl-CoA thioesterase (EC 3.1.2.2), encoded by TES1 [YJR019C].
- ATP + CoA + stearate → AMP + diphosphate + stearoyl-CoA in the peroxisome. fatty-acid--CoA ligase (octadecanoate), peroxisome (EC 6.2.1.3), encoded by FAA2 [YER015W].
- AMP + diphosphate + stearoyl-CoA → ATP + CoA + stearate in the peroxisome. fatty-acid--CoA ligase (octadecanoate), peroxisome (reversible) (EC 6.2.1.3), encoded by FAA2 [YER015W].
- AMP + H+ + H2O → ammonium + IMP in the cytoplasm. adenosine monophosphate deaminase (EC 3.5.4.6), encoded by AMD1 [YML035C].
- ATP → 3',5'-cyclic + diphosphate in the cytoplasm. adenylate cyclase (EC 4.6.1.1), encoded by CYR1 [YJL005W].
- 3',5'-cyclic + H2O → AMP + H+ in the cytoplasm. 3',5'-cyclic-nucleotide phosphodiesterase (EC 3.1.4.17, 3.1.4.53), encoded by PDE1 [YGL248W].
- 3',5'-cyclic + H2O → AMP + H+ in the cytoplasm. 3',5'-cyclic-nucleotide phosphodiesterase (EC 3.1.4.17, 3.1.4.53), encoded by PDE2 [YOR360C].
- AMP + ATP → 2 ADP in the cytoplasm. adenylate kinase (EC 2.7.4.3), encoded by FAP7 [YDL166C].
- AMP + ATP → 2 ADP in the cytoplasm. adenylate kinase (EC 2.7.4.3), encoded by ADK1 [YDR226W].
- AMP + ATP → 2 ADP in the mitochondrion. adenylate kinase (EC 2.7.4.10), encoded by ADK2 [YER170W].
- AMP + GTP → ADP + GDP in the mitochondrion. adenylate kinase (GTP) (EC 2.7.4.10), encoded by ADK2 [YER170W].
- ADP + GDP → AMP + GTP in the mitochondrion. adenylate kinase (GTP) (reversible) (EC 2.7.4.10), encoded by ADK2 [YER170W].
- 2',3'-cyclic + H2O → adenosine 2'-phosphate + H+ in the cytoplasm. ADP-ribose 2,3-cyclic phosphodiesterase (EC 3.1.4.37), encoded by CPD1 [YGR247W].
- adenosine 2'-phosphate + H2O → adenosine + phosphate in the cytoplasm. alkaline phosphatase (EC 3.1.3.-), no gene assigned.
- acetaldehyde + H+ + NADH → ethanol + NAD in the mitochondrion. mitochondrial alcohol dehydrogenase (EC 1.1.1.1), encoded by ADH4 [YGL256W].
- ethanol + hexanoyl-CoA → CoA + ethyl hexanoate in the mitochondrion. alcohol acyltransferase (hexanoyl-CoA) (EC 2.3.1.84), encoded by EHT1 [YBR177C].
- CoA + ethyl hexanoate → ethanol + hexanoyl-CoA in the mitochondrion. alcohol acyltransferase (hexanoyl-CoA) (reversible) (EC 2.3.1.84), encoded by EHT1 [YBR177C].
- ethanol + hexanoyl-CoA → CoA + ethyl hexanoate in the mitochondrion. alcohol acyltransferase (hexanoyl-CoA) (EC 2.3.1.84), encoded by EEB1 [YPL095C].
- CoA + ethyl hexanoate → ethanol + hexanoyl-CoA in the mitochondrion. alcohol acyltransferase (hexanoyl-CoA) (reversible) (EC 2.3.1.84), encoded by EEB1 [YPL095C].
- ethanol + octanoyl-CoA → CoA + ethyl octanoate in the mitochondrion. alcohol acyltransferase (octanoyl-CoA) (EC 2.3.1.84), encoded by EHT1 [YBR177C].
- CoA + ethyl octanoate → ethanol + octanoyl-CoA in the mitochondrion. alcohol acyltransferase (octanoyl-CoA) (reversible) (EC 2.3.1.84), encoded by EHT1 [YBR177C].
- ethanol + octanoyl-CoA → CoA + ethyl octanoate in the mitochondrion. alcohol acyltransferase (octanoyl-CoA) (EC 2.3.1.84), encoded by EEB1 [YPL095C].
- CoA + ethyl octanoate → ethanol + octanoyl-CoA in the mitochondrion. alcohol acyltransferase (octanoyl-CoA) (reversible) (EC 2.3.1.84), encoded by EEB1 [YPL095C].
- ethanol + butanoyl-CoA → CoA + ethyl butanoate in the mitochondrion. alcohol acyltransferase (butyryl-CoA) (EC 2.3.1.84), encoded by EHT1 [YBR177C].
- CoA + ethyl butanoate → ethanol + butanoyl-CoA in the mitochondrion. alcohol acyltransferase (butyryl-CoA) (reversible) (EC 2.3.1.84), encoded by EHT1 [YBR177C].
- ethanol + butanoyl-CoA → CoA + ethyl butanoate in the mitochondrion. alcohol acyltransferase (butyryl-CoA) (EC 2.3.1.84), encoded by EEB1 [YPL095C].
- CoA + ethyl butanoate → ethanol + butanoyl-CoA in the mitochondrion. alcohol acyltransferase (butyryl-CoA) (reversible) (EC 2.3.1.84), encoded by EEB1 [YPL095C].
- ethanol + decanoyl-CoA → CoA + ethyl decanoate in the mitochondrion. alcohol acyltransferase (decanoyl-CoA) (EC 2.3.1.84), encoded by EHT1 [YBR177C].
- CoA + ethyl decanoate → ethanol + decanoyl-CoA in the mitochondrion. alcohol acyltransferase (decanoyl-CoA) (reversible) (EC 2.3.1.84), encoded by EHT1 [YBR177C].
- ethanol + decanoyl-CoA → CoA + ethyl decanoate in the mitochondrion. alcohol acyltransferase (decanoyl-CoA) (EC 2.3.1.84), encoded by EEB1 [YPL095C].
- CoA + ethyl decanoate → ethanol + decanoyl-CoA in the mitochondrion. alcohol acyltransferase (decanoyl-CoA) (reversible) (EC 2.3.1.84), encoded by EEB1 [YPL095C].
- ethanol + propionyl-CoA → CoA + ethyl propionate in the mitochondrion. alcohol acyltransferase (propionyl-CoA) (EC 2.3.1.84), encoded by EHT1 [YBR177C].
- CoA + ethyl propionate → ethanol + propionyl-CoA in the mitochondrion. alcohol acyltransferase (propionyl-CoA) (reversible) (EC 2.3.1.84), encoded by EHT1 [YBR177C].
- ethanol + propionyl-CoA → CoA + ethyl propionate in the mitochondrion. alcohol acyltransferase (propionyl-CoA) (EC 2.3.1.84), encoded by EEB1 [YPL095C].
- CoA + ethyl propionate → ethanol + propionyl-CoA in the mitochondrion. alcohol acyltransferase (propionyl-CoA) (reversible) (EC 2.3.1.84), encoded by EEB1 [YPL095C].
- acetaldehyde + H+ + NADH → ethanol + NAD in the mitochondrion. mitochondrial alcohol dehydrogenase (EC 1.1.1.1), encoded by ADH3 [YMR083W].
- 2-methylbutanal + H+ + NADH → 2-methylbutanol + NAD in the mitochondrion. aldehyde dehydrogenase (2-methylbutanol, NAD) (EC 1.1.1.1), encoded by ADH4 [YGL256W].
- 2-methylbutanal + H+ + NADH → 2-methylbutanol + NAD in the mitochondrion. aldehyde dehydrogenase (2-methylbutanol, NAD) (EC 1.1.1.1), encoded by ADH3 [YMR083W].
- H+ + NADH + phenylacetaldehyde → 2-phenylethanol + NAD in the mitochondrion. aldehyde dehydrogenase (2-phenylethanol, NAD) (EC 1.1.1.1), encoded by ADH4 [YGL256W].
- H+ + NADH + phenylacetaldehyde → 2-phenylethanol + NAD in the mitochondrion. aldehyde dehydrogenase (2-phenylethanol, NAD) (EC 1.1.1.1), encoded by ADH3 [YMR083W].
- acetaldehyde + H2O + NAD → acetate + 2 H+ + NADH in the mitochondrion. aldehyde dehydrogenase (acetylaldehyde, NAD) (EC 1.2.1.5), encoded by ALD4 [YOR374W].
- H2O + indol-3-ylacetaldehyde + NAD → 2 H+ + indole-3-acetate + NADH in the mitochondrion. aldehyde dehydrogenase (indole-3-acetaldehyde, NAD) (EC 1.2.1.5), encoded by ALD4 [YOR374W].
- 3-methylbutanal + H+ + NADH → isoamylol + NAD in the mitochondrion. aldehyde dehydrogenase (isoamyl alcohol, NAD) (EC 1.1.1.1), encoded by ADH4 [YGL256W].
- 3-methylbutanal + H+ + NADH → isoamylol + NAD in the mitochondrion. aldehyde dehydrogenase (isoamyl alcohol, NAD) (EC 1.1.1.1), encoded by ADH3 [YMR083W].
- H+ + isobutyraldehyde + NADH → isobutanol + NAD in the mitochondrion. aldehyde dehydrogenase (isobutyl alcohol, NAD) (EC 1.1.1.1), encoded by ADH4 [YGL256W].
- H+ + isobutyraldehyde + NADH → isobutanol + NAD in the mitochondrion. aldehyde dehydrogenase (isobutyl alcohol, NAD) (EC 1.1.1.1), encoded by ADH3 [YMR083W].
- H+ + indol-3-ylacetaldehyde + NADH → NAD + tryptophol in the mitochondrion. aldehyde dehydrogenase (tryptophol, NAD) (EC 1.1.1.1), encoded by ADH4 [YGL256W].
- H+ + indol-3-ylacetaldehyde + NADH → NAD + tryptophol in the mitochondrion. aldehyde dehydrogenase (tryptophol, NAD) (EC 1.1.1.1), encoded by ADH3 [YMR083W].
- beta-D-mannosyldiacetylchitobiosyldiphosphodolichol + GDP-alpha-D-mannose + H+ → alpha-D-mannosyl-beta-D-mannosyldiacetylchitobiosyldiphosphodolichol + GDP in the Golgi. alpha 1,2-mannosyltransferase (EC 2.4.1.-), encoded by KTR4 [YBR199W].
- beta-D-mannosyldiacetylchitobiosyldiphosphodolichol + GDP-alpha-D-mannose + H+ → alpha-D-mannosyl-beta-D-mannosyldiacetylchitobiosyldiphosphodolichol + GDP in the Golgi. alpha 1,2-mannosyltransferase (EC 2.4.1.-), encoded by KTR3 [YBR205W].
- beta-D-mannosyldiacetylchitobiosyldiphosphodolichol + GDP-alpha-D-mannose + H+ → alpha-D-mannosyl-beta-D-mannosyldiacetylchitobiosyldiphosphodolichol + GDP in the Golgi. alpha 1,2-mannosyltransferase (EC 2.4.1.-), encoded by KRE2 [YDR483W].
- beta-D-mannosyldiacetylchitobiosyldiphosphodolichol + GDP-alpha-D-mannose + H+ → alpha-D-mannosyl-beta-D-mannosyldiacetylchitobiosyldiphosphodolichol + GDP in the Golgi. alpha 1,2-mannosyltransferase (EC 2.4.1.-), encoded by YUR1 [YJL139C].
- beta-D-mannosyldiacetylchitobiosyldiphosphodolichol + GDP-alpha-D-mannose + H+ → alpha-D-mannosyl-beta-D-mannosyldiacetylchitobiosyldiphosphodolichol + GDP in the Golgi. alpha 1,2-mannosyltransferase (EC 2.4.1.-), encoded by KTR2 [YKR061W].
- beta-D-mannosyldiacetylchitobiosyldiphosphodolichol + GDP-alpha-D-mannose + H+ → alpha-D-mannosyl-beta-D-mannosyldiacetylchitobiosyldiphosphodolichol + GDP in the Golgi. alpha 1,2-mannosyltransferase (EC 2.4.1.-), encoded by KTR5 [YNL029C].
- beta-D-mannosyldiacetylchitobiosyldiphosphodolichol + GDP-alpha-D-mannose + H+ → alpha-D-mannosyl-beta-D-mannosyldiacetylchitobiosyldiphosphodolichol + GDP in the Golgi. alpha 1,2-mannosyltransferase (EC 2.4.1.-), encoded by KTR1 [YOR099W].
- beta-D-mannosyldiacetylchitobiosyldiphosphodolichol + GDP-alpha-D-mannose + H+ → alpha-D-mannosyl-beta-D-mannosyldiacetylchitobiosyldiphosphodolichol + GDP in the Golgi. alpha 1,2-mannosyltransferase (EC 2.4.1.-), encoded by KTR6 [YPL053C].
- H2O + trehalose → 2 D-glucose in the vacuole. alpha,alpha-trehalase (EC 3.2.1.28), encoded by ATH1 [YPR026W].
- H2O + trehalose → 2 D-glucose in the vacuole. alpha,alpha-trehalase (EC 3.2.1.28), encoded by NTH2 [YBR001C].
- H2O + maltose → 2 D-glucose in the cytoplasm. alpha-glucosidase (EC 3.2.1.10, 3.2.1.20), encoded by MAL32 [YBR299W].
- H2O + maltose → 2 D-glucose in the cytoplasm. alpha-glucosidase (EC 3.2.1.10, 3.2.1.20), encoded by IMA1 [YGR287C].
- H2O + maltose → 2 D-glucose in the cytoplasm. alpha-glucosidase (EC 3.2.1.10, 3.2.1.20), encoded by MAL12 [YGR292W].
- H2O + maltose → 2 D-glucose in the cytoplasm. alpha-glucosidase (EC 3.2.1.10, 3.2.1.20), encoded by IMA3 [YIL172C].
- H2O + maltose → 2 D-glucose in the cytoplasm. alpha-glucosidase (EC 3.2.1.10, 3.2.1.20), encoded by IMA5 [YJL216C].
- H2O + maltose → 2 D-glucose in the cytoplasm. alpha-glucosidase (EC 3.2.1.10, 3.2.1.20), encoded by IMA4 [YJL221C].
- 4-guanidinobutanamide + H2O → 4-guanidinobutanoic acid + ammonium in the cytoplasm. amidase (EC 6.3.5.7), encoded by AMD2 [YDR242W].
- 4-guanidinobutanamide + H2O → 4-guanidinobutanoic acid + ammonium in the cytoplasm. amidase (EC 6.3.5.7), encoded by HER2 [YMR293C].
- 4-aminobutanal + H2O + NAD → gamma-aminobutyrate + 2 H+ + NADH in the mitochondrion. Aminobutyraldehyde dehydrogenase (EC 1.2.1.5), encoded by ALD4 [YOR374W].
- 2 ADP + 2 H+ → H2O + P(1),P(4)-bis(5'-adenosyl) tetraphosphate in the cytoplasm. Ap4A hydrolase (reversible) (EC 3.6.1.29), encoded by HNT2 [YDR305C].
- H2O + P(1),P(4)-bis(5'-adenosyl) tetraphosphate → 2 ADP + 2 H+ in the cytoplasm. Ap4A hydrolase (EC 3.6.1.29), encoded by HNT2 [YDR305C].
- H+ + L-arabinose + NADPH → L-arabinitol + NADP(+) in the cytoplasm. arabinose reductase (EC 1.1.1.-, 1.1.1.21), encoded by GRE3 [YHR104W].
- L-arabinitol + NAD → H+ + NADH + L-xylulose in the cytoplasm. L-arabinitol:NAD+ 4-oxidoreductase (L-xylulose-forming) (EC 1.1.1.12), no gene assigned.
- ATP + L-arginine + tRNA(Arg) → AMP + Arg-tRNA(Arg) + diphosphate in the mitochondrion. arginyl-tRNA synthetase (EC 6.1.1.19), encoded by MSR1 [YHR091C].
- ATP + L-asparagine + tRNA(Asn) → AMP + Asn-tRNA(Asn) + diphosphate in the mitochondrion. asparaginyl-tRNA synthetase, miotchondrial (EC 6.1.1.22), encoded by SLM5 [YCR024C].
- ADP + ATP + H+ → P(1),P(4)-bis(5'-adenosyl) tetraphosphate + phosphate in the cytoplasm. ATP adenylyltransferase (EC 2.7.7.5, 2.7.7.53), encoded by APA2 [YDR530C].
- ADP + GTP + H+ → P1-(5'-adenosyl),P4-(5'-guanosyl) tetraphosphate + phosphate in the cytoplasm. ATP adenylyltransferase (EC 2.7.7.53), encoded by APA1 [YCL050C].
- GDP + GTP + H+ → P(1),P(4)-bis(5'-guanosyl) tetraphosphate + phosphate in the cytoplasm. ATP adenylyltransferase (EC 2.7.7.53), encoded by APA1 [YCL050C].
- 4beta-methylzymosterol-4alpha-carboxylic acid + NAD → 3-dehydro-4-methylzymosterol + CO2 + NADH in the cytoplasm. C-3 sterol dehydrogenase (4-methylzymosterol) (EC 1.1.1.170), encoded by ERG26 [YGL001C].
- 3-dehydro-4-methylzymosterol + H+ + NADPH → 4alpha-methylzymosterol + NADP(+) in the cytoplasm. C-3 sterol keto reductase (4-methylzymosterol) (EC 1.1.1.270), encoded by ERG27 [YLR100W].
- 4alpha-methylzymosterol + H+ + NADPH + oxygen → H2O + NADP(+) + zymosterol intermediate 1a in the cytoplasm. C-4 methyl sterol oxidase (EC 1.14.13.72), encoded by ERG25 [YGR060W].
- H+ + NADPH + oxygen + zymosterol intermediate 1a → 2 H2O + NADP(+) + zymosterol intermediate 1b in the cytoplasm. C-4 methyl sterol oxidase (EC 1.14.13.72), encoded by ERG25 [YGR060W].
- NADPH + oxygen + zymosterol intermediate 1b → H2O + NADP(+) + zymosterol intermediate 1c in the cytoplasm. C-4 methyl sterol oxidase (EC 1.14.13.72), encoded by ERG25 [YGR060W].
- ergosta-5,7,22,24(28)-tetraen-3beta-ol + H+ + NADPH → ergosterol + NADP(+) in the endoplasmic reticulum. C-s24 sterol reductase (EC 1.3.1.71), encoded by ERG4 [YGL012W].
- CoA + O-acetylcarnitine → (R)-carnitine + acetyl-CoA in the mitochondrion. carnitine O-acetyltransferase (EC 2.3.1.7), encoded by CAT2 [YML042W].
- 2 hydrogen peroxide → 2 H2O + oxygen in the cytoplasm. catalase (EC 1.11.1.6), encoded by CTT1 [YGR088W].
- 2 hydrogen peroxide → 2 H2O + oxygen in the peroxisome. catalase (EC 1.11.1.6), encoded by CTA1 [YDR256C].
- D-arabinose + NAD → D-arabinono-1,4-lactone + H+ + NADH in the cytoplasm. D-arabinose 1-dehydrogenase (NAD) (EC 1.1.1.116), encoded by ARA2 [YMR041C].
- D-glucitol + NAD → D-fructose + H+ + NADH in the cytoplasm. D-sorbitol dehydrogenase (D-fructose producing) (EC 1.1.1.14), encoded by SOR2 [YDL246C].
- D-glucitol + NAD → D-fructose + H+ + NADH in the cytoplasm. D-sorbitol dehydrogenase (D-fructose producing) (EC 1.1.1.14), encoded by SOR1 [YJR159W].
- 2-deoxy-D-ribose + ATP → 2-deoxy-D-ribose 5-phosphate + ADP + H+ in the cytoplasm. deoxyribokinase (EC 2.7.1.15), encoded by RBK1 [YCR036W].
- dihydrofolic acid + H+ + NADPH → NADP(+) + THF in the mitochondrion. dihydrofolate reductase (EC 1.5.1.3), encoded by DFR1 [YOR236W].
- 7,8-dihydroneopterin → 2-amino-6-(hydroxymethyl)-7,8-dihydropteridin-4-ol + glycolaldehyde in the mitochondrion. dihydroneopterin aldolase (EC 2.5.1.15, 2.7.6.3, 4.1.2.25), encoded by FOL1 [YNL256W].
- 2-amino-6-(hydroxymethyl)-7,8-dihydropteridin-4-ol + ATP → (2-amino-4-hydroxy-7,8-dihydropteridin-6-yl)methyl trihydrogen diphosphate + AMP + H+ in the mitochondrion. 2-amino-4-hydroxy-6-hydroxymethyldihydropteridine diphosphokinase (EC 2.5.1.15, 2.7.6.3, 4.1.2.25), encoded by FOL1 [YNL256W].
- (2-amino-4-hydroxy-7,8-dihydropteridin-6-yl)methyl trihydrogen diphosphate + 4-aminobenzoate → 7,8-dihydropteroate + diphosphate in the mitochondrion. dihydropteroate synthase (EC 2.5.1.15, 2.7.6.3, 4.1.2.25), encoded by FOL1 [YNL256W].
- 2-amino-6-(hydroxymethyl)-7,8-dihydropteridin-4-ol + 4-aminobenzoate → 7,8-dihydropteroate + H2O in the mitochondrion. dihydropteroate synthase (EC 2.5.1.15, 2.7.6.3, 4.1.2.25), encoded by FOL1 [YNL256W].
- H2O + pectin → D-galacturonate in the extracellular. endopolygalacturonase (EC 3.2.1.15), encoded by PGU1 [YJR153W].
- ATP + ethanolamine → ADP + H+ + O-phosphoethanolamine in the cytoplasm. ethanolamine kinase (EC 2.7.1.32, 2.7.1.82), encoded by EKI1 [YDR147W].
- ATP + ethanolamine → ADP + H+ + O-phosphoethanolamine in the cytoplasm. ethanolamine kinase (EC 2.7.1.32, 2.7.1.82), encoded by CKI1 [YLR133W].